One subsystem of AGORA2 Enterococcus faecalis TX0027, a genome-scale metabolic model of Enterococcus faecalis TX0027, version 2.01: 14 reactions and 16 genes.

- ATP + NAD+ -> ADP + H+ + NADP+ in the cytosol. NAD Kinase (EC 2.7.1.23), encoded by HMPREF9501_RS13550.
- dTTP + NAD+ -> dTDP + H+ + NADP+ in the cytosol. NAD kinase (dTTP) (EC 2.7.1.23), encoded by HMPREF9501_RS13550.
- ATP + H+ + NMN -> NAD+ + Diphosphate in the cytosol. nicotinamide-nucleotide adenylyltransferase (EC 2.7.7.1, 2.7.7.18), encoded by HMPREF9501_RS08120.
- ADP + H+ + NMN -> ATP + N-Ribosylnicotinamide in the cytosol. NMN phosphatase (EC 3.1.3.2), encoded by HMPREF9501_RS04000.
- phosphate + N-Ribosylnicotinamide <-> H+ + Nicotinamide + alpha-D-Ribose 1-phosphate in the cytosol. Purine-Nucleoside Phosphorylase (EC 2.4.2.-, 2.4.2.1), encoded by (HMPREF9501_RS09695 or HMPREF9501_RS09690) or HMPREF9501_RS09695 or (WP_002356181.1 or WP_002356180.1).
- H2O + Nicotinamide -> Nicotinate + Ammonium in the cytosol. nicotinamidase (EC 3.5.1.19), encoded by HMPREF9501_RS15500.
- H+ + Nicotinate + 5-Phospho-alpha-D-ribose 1-diphosphate -> Nicotinate D-ribonucleotide + Diphosphate in the cytosol. NAPRTase (EC 2.4.2.11), encoded by WP_002356538.1 or HMPREF9501_RS09905.
- ATP + H+ + Nicotinate D-ribonucleotide -> Deamino-NAD+ + Diphosphate in the cytosol. Nicotinate-Nucleotide Adenylyltransferase (EC 2.7.7.1, 2.7.7.18), encoded by 749498.3.893.peg.
- ATP + Deamino-NAD+ + Ammonium -> AMP + H+ + NAD+ + Diphosphate in the cytosol. NAD synthase (nh3) (EC 6.3.1.5, 6.3.5.1), encoded by 749498.3.1257.peg.
- ATP + Deamino-NAD+ + L-glutamine + H2O -> AMP + L-glutamate + H+ + NAD+ + Diphosphate in the cytosol. NAD Synthase (Glutamine-Hydrolysing) (EC 6.3.5.1), encoded by WP_002365764.1.
- 5,6-Dimethylbenzimidazole + Nicotinate D-ribonucleotide -> N1-(5-Phospho-alpha-D-ribosyl)-5,6-dimethylbenzimidazole + H+ + Nicotinate in the cytosol. Nicotinate-nucleotide dimethylbenzimidazole phosphoribosyltransferase (EC 2.4.2.21), no gene assigned.
- H+ + Nicotinate + alpha-D-Ribose 1-phosphate <-> Nicotinate D-ribonucleoside + phosphate in the cytosol. nucleotide phosphatase (EC 2.4.2.1), encoded by (HMPREF9501_RS09690 or HMPREF9501_RS09695) or (WP_002356180.1 or WP_002356181.1).
- H2O + Nicotinate D-ribonucleotide -> Nicotinate D-ribonucleoside + phosphate in the cytosol. Nicotinate D-Ribonucleotide Phosphohydrolase (EC 3.1.3.-, 3.1.3.5), encoded by WP_002392521.1.
- Hydrogen peroxide + H+ + NADH -> 2 H2O + NAD+ in the cytosol. NADH peroxidase, encoded by (WP_002357926.1 or HMPREF9501_RS16265) or (WP_002357926.1 or HMPREF9501_RS16265).

Genes: HMPREF9501_RS13550, 749498.3.1257.peg, WP_002365764.1, WP_002356538.1, HMPREF9501_RS09905, HMPREF9501_RS08120, HMPREF9501_RS04000, HMPREF9501_RS15500, 749498.3.893.peg, HMPREF9501_RS09690, HMPREF9501_RS09695, WP_002356180.1, WP_002356181.1, WP_002357926.1, HMPREF9501_RS16265, WP_002392521.1

Subsystem: NAD metabolism